Pathway: Metabolic pathways - Clostridioides difficile R20291 (part 1 of 6)
KEGG pathway cdl01100
Organism: Clostridioides difficile R20291 (Prokaryotes > Bacteria > Clostridia > Clostridioides)
Genes are placed on KEGG's reference pathway by orthology. The organism may not use every step.
Class: Pathway map

Fatty acid biosynthesis, elongation (module M00083, complete in this genome)
1) Acetyl-[acyl-carrier protein] + Malonyl-[acyl-carrier protein] <=> Acetoacetyl-[acp]. Acetyl-[acyl-carrier protein] + Malonyl-[acyl-carrier protein] <=> Acetoacetyl-[acp] + CO2 + Acyl-carrier protein (R04355, EC 2.3.1.179). Catalysed by 3-oxoacyl-[acyl-carrier-protein] synthase II: fabF (CDR20291_1022).
2) Acetoacetyl-[acp] <=> (3R)-3-Hydroxybutanoyl-[acyl-carrier protein]. (3R)-3-Hydroxybutanoyl-[acyl-carrier protein] + NADP+ <=> Acetoacetyl-[acp] + NADPH + H+ (R04533, EC 1.1.1.100). Catalysed by 3-oxoacyl-[acyl-carrier protein] reductase: fabG (CDR20291_1020), CDR20291_2463.
3) (3R)-3-Hydroxybutanoyl-[acyl-carrier protein] <=> But-2-enoyl-[acyl-carrier protein]. (3R)-3-Hydroxybutanoyl-[acyl-carrier protein] <=> But-2-enoyl-[acyl-carrier protein] + H2O (R04428, EC 4.2.1.59). Catalysed by 3-hydroxyacyl-[acyl-carrier-protein] dehydratase: fabZ (CDR20291_0127).
4) But-2-enoyl-[acyl-carrier protein] <=> Butyryl-[acp]. Butyryl-[acp] + NAD+ <=> But-2-enoyl-[acyl-carrier protein] + NADH + H+ (R04429, EC 1.3.1.9). Catalysed by enoyl-[acyl-carrier protein] reductase II: fabK (CDR20291_1018).
5) Butyryl-[acp] + Malonyl-[acyl-carrier protein] <=> 3-Oxohexanoyl-[acp]. Butyryl-[acp] + Malonyl-[acyl-carrier protein] <=> 3-Oxohexanoyl-[acp] + CO2 + Acyl-carrier protein (R04952, EC 2.3.1.179). Catalysed by 3-oxoacyl-[acyl-carrier-protein] synthase II: fabF.
6) 3-Oxohexanoyl-[acp] <=> (3R)-3-Hydroxyhexanoyl-[acyl-carrier protein]. (3R)-3-Hydroxyhexanoyl-[acyl-carrier protein] + NADP+ <=> 3-Oxohexanoyl-[acp] + NADPH + H+ (R04953, EC 1.1.1.100). Catalysed by 3-oxoacyl-[acyl-carrier protein] reductase: fabG, CDR20291_2463.
7) (3R)-3-Hydroxyhexanoyl-[acyl-carrier protein] <=> trans-Hex-2-enoyl-[acp]. (3R)-3-Hydroxyhexanoyl-[acyl-carrier protein] <=> trans-Hex-2-enoyl-[acp] + H2O (R04954, EC 4.2.1.59). Catalysed by 3-hydroxyacyl-[acyl-carrier-protein] dehydratase: fabZ.
8) trans-Hex-2-enoyl-[acp] <=> Hexanoyl-[acp]. Hexanoyl-[acp] + NAD+ <=> trans-Hex-2-enoyl-[acp] + NADH + H+ (R04955, EC 1.3.1.9). Catalysed by enoyl-[acyl-carrier protein] reductase II: fabK.
9) Hexanoyl-[acp] + Malonyl-[acyl-carrier protein] <=> 3-Oxooctanoyl-[acp]. Hexanoyl-[acp] + Malonyl-[acyl-carrier protein] <=> 3-Oxooctanoyl-[acp] + CO2 + Acyl-carrier protein (R04957, EC 2.3.1.179). Catalysed by 3-oxoacyl-[acyl-carrier-protein] synthase II: fabF.
10) 3-Oxooctanoyl-[acp] <=> (3R)-3-Hydroxyoctanoyl-[acyl-carrier protein]. (3R)-3-Hydroxyoctanoyl-[acyl-carrier protein] + NADP+ <=> 3-Oxooctanoyl-[acp] + NADPH + H+ (R04536, EC 1.1.1.100). Catalysed by 3-oxoacyl-[acyl-carrier protein] reductase: fabG, CDR20291_2463.
11) (3R)-3-Hydroxyoctanoyl-[acyl-carrier protein] <=> trans-Oct-2-enoyl-[acp]. (3R)-3-Hydroxyoctanoyl-[acyl-carrier protein] <=> trans-Oct-2-enoyl-[acp] + H2O (R04537, EC 4.2.1.59). Catalysed by 3-hydroxyacyl-[acyl-carrier-protein] dehydratase: fabZ.
12) trans-Oct-2-enoyl-[acp] <=> Octanoyl-[acp]. Octanoyl-[acp] + NAD+ <=> trans-Oct-2-enoyl-[acp] + NADH + H+ (R04958, EC 1.3.1.9). Catalysed by enoyl-[acyl-carrier protein] reductase II: fabK.
13) Octanoyl-[acp] + Malonyl-[acyl-carrier protein] <=> 3-Oxodecanoyl-[acp]. Octanoyl-[acp] + Malonyl-[acyl-carrier protein] <=> 3-Oxodecanoyl-[acp] + CO2 + Acyl-carrier protein (R04960, EC 2.3.1.179). Catalysed by 3-oxoacyl-[acyl-carrier-protein] synthase II: fabF.
14) 3-Oxodecanoyl-[acp] <=> (3R)-3-Hydroxydecanoyl-[acyl-carrier protein]. (3R)-3-Hydroxydecanoyl-[acyl-carrier protein] + NADP+ <=> 3-Oxodecanoyl-[acp] + NADPH (R04534, EC 1.1.1.100). Catalysed by 3-oxoacyl-[acyl-carrier protein] reductase: fabG, CDR20291_2463.
15) (3R)-3-Hydroxydecanoyl-[acyl-carrier protein] <=> trans-Dec-2-enoyl-[acp]. (3R)-3-Hydroxydecanoyl-[acyl-carrier protein] <=> trans-Dec-2-enoyl-[acp] + H2O (R04535, EC 4.2.1.59). Catalysed by 3-hydroxyacyl-[acyl-carrier-protein] dehydratase: fabZ.
16) trans-Dec-2-enoyl-[acp] <=> Decanoyl-[acp]. Decanoyl-[acp] + NAD+ <=> trans-Dec-2-enoyl-[acp] + NADH + H+ (R04961, EC 1.3.1.9). Catalysed by enoyl-[acyl-carrier protein] reductase II: fabK.
17) Decanoyl-[acp] + Malonyl-[acyl-carrier protein] <=> 3-Oxododecanoyl-[acp]. Decanoyl-[acp] + Malonyl-[acyl-carrier protein] <=> 3-Oxododecanoyl-[acp] + CO2 + Acyl-carrier protein (R04963, EC 2.3.1.179). Catalysed by 3-oxoacyl-[acyl-carrier-protein] synthase II: fabF.
18) 3-Oxododecanoyl-[acp] <=> (3R)-3-Hydroxydodecanoyl-[acyl-carrier protein]. (3R)-3-Hydroxydodecanoyl-[acyl-carrier protein] + NADP+ <=> 3-Oxododecanoyl-[acp] + NADPH + H+ (R04964, EC 1.1.1.100). Catalysed by 3-oxoacyl-[acyl-carrier protein] reductase: fabG, CDR20291_2463.
19) (3R)-3-Hydroxydodecanoyl-[acyl-carrier protein] <=> trans-Dodec-2-enoyl-[acp]. (3R)-3-Hydroxydodecanoyl-[acyl-carrier protein] <=> trans-Dodec-2-enoyl-[acp] + H2O (R04965, EC 4.2.1.59). Catalysed by 3-hydroxyacyl-[acyl-carrier-protein] dehydratase: fabZ.
20) trans-Dodec-2-enoyl-[acp] <=> Dodecanoyl-[acyl-carrier protein]. Dodecanoyl-[acyl-carrier protein] + NAD+ <=> trans-Dodec-2-enoyl-[acp] + NADH + H+ (R04724, EC 1.3.1.9). Catalysed by enoyl-[acyl-carrier protein] reductase II: fabK.
21) Dodecanoyl-[acyl-carrier protein] + Malonyl-[acyl-carrier protein] <=> 3-Oxotetradecanoyl-[acp]. Dodecanoyl-[acyl-carrier protein] + Malonyl-[acyl-carrier protein] <=> 3-Oxotetradecanoyl-[acp] + CO2 + Acyl-carrier protein (R04726, EC 2.3.1.179). Catalysed by 3-oxoacyl-[acyl-carrier-protein] synthase II: fabF.
22) 3-Oxotetradecanoyl-[acp] <=> (3R)-3-Hydroxytetradecanoyl-[acyl-carrier protein]. (3R)-3-Hydroxytetradecanoyl-[acyl-carrier protein] + NADP+ <=> 3-Oxotetradecanoyl-[acp] + NADPH + H+ (R04566, EC 1.1.1.100). Catalysed by 3-oxoacyl-[acyl-carrier protein] reductase: fabG, CDR20291_2463.
23) (3R)-3-Hydroxytetradecanoyl-[acyl-carrier protein] <=> trans-Tetradec-2-enoyl-[acp]. (3R)-3-Hydroxytetradecanoyl-[acyl-carrier protein] <=> trans-Tetradec-2-enoyl-[acp] + H2O (R04568, EC 4.2.1.59). Catalysed by 3-hydroxyacyl-[acyl-carrier-protein] dehydratase: fabZ.
24) trans-Tetradec-2-enoyl-[acp] <=> Tetradecanoyl-[acp]. Tetradecanoyl-[acp] + NAD+ <=> trans-Tetradec-2-enoyl-[acp] + NADH + H+ (R04966, EC 1.3.1.9). Catalysed by enoyl-[acyl-carrier protein] reductase II: fabK.
25) Tetradecanoyl-[acp] + Malonyl-[acyl-carrier protein] <=> 3-Oxohexadecanoyl-[acp]. Tetradecanoyl-[acp] + Malonyl-[acyl-carrier protein] <=> 3-Oxohexadecanoyl-[acp] + CO2 + Acyl-carrier protein (R04968, EC 2.3.1.179). Catalysed by 3-oxoacyl-[acyl-carrier-protein] synthase II: fabF.
26) 3-Oxohexadecanoyl-[acp] <=> (3R)-3-Hydroxypalmitoyl-[acyl-carrier protein]. (3R)-3-Hydroxypalmitoyl-[acyl-carrier protein] + NADP+ <=> 3-Oxohexadecanoyl-[acp] + NADPH + H+ (R04543, EC 1.1.1.100). Catalysed by 3-oxoacyl-[acyl-carrier protein] reductase: fabG, CDR20291_2463.
27) (3R)-3-Hydroxypalmitoyl-[acyl-carrier protein] <=> trans-Hexadec-2-enoyl-[acp]. (3R)-3-Hydroxypalmitoyl-[acyl-carrier protein] <=> trans-Hexadec-2-enoyl-[acp] + H2O (R04544, EC 4.2.1.59). Catalysed by 3-hydroxyacyl-[acyl-carrier-protein] dehydratase: fabZ.
28) trans-Hexadec-2-enoyl-[acp] <=> Hexadecanoyl-[acp]. Hexadecanoyl-[acp] + NAD+ <=> trans-Hexadec-2-enoyl-[acp] + NADH + H+ (R04969, EC 1.3.1.9). Catalysed by enoyl-[acyl-carrier protein] reductase II: fabK.

Glycolysis (Embden-Meyerhof pathway), glucose => pyruvate (module M00001, complete in this genome)
1) alpha-D-Glucose <=> alpha-D-Glucose 6-phosphate. ATP + alpha-D-Glucose <=> ADP + alpha-D-Glucose 6-phosphate (R01786, EC 2.7.1.2). Catalysed by glucokinase: glcK (CDR20291_2352).
2) alpha-D-Glucose 6-phosphate <=> D-Fructose 6-phosphate (R13199, EC 5.3.1.9). Catalysed by glucose-6-phosphate isomerase: pgi (CDR20291_3146).
3) D-Fructose 6-phosphate <=> D-Fructose 1,6-bisphosphate. ATP + D-Fructose 6-phosphate <=> ADP + D-Fructose 1,6-bisphosphate (R00756, EC 2.7.1.11). Catalysed by 6-phosphofructokinase 1: pfkA (CDR20291_3217); ATP-dependent phosphofructokinase / diphosphate-dependent phosphofructokinase: CDR20291_2948.
4) D-Fructose 1,6-bisphosphate <=> Glycerone phosphate + D-Glyceraldehyde 3-phosphate (R01068, EC 4.1.2.13). Catalysed by fructose-bisphosphate aldolase, class II: fba (CDR20291_0374), CDR20291_2979.
5) Glycerone phosphate <=> D-Glyceraldehyde 3-phosphate. D-Glyceraldehyde 3-phosphate <=> Glycerone phosphate (R01015, EC 5.3.1.1). Catalysed by triosephosphate isomerase (TIM): tpi (CDR20291_3028).
6) D-Glyceraldehyde 3-phosphate <=> 3-Phospho-D-glyceroyl phosphate. D-Glyceraldehyde 3-phosphate + Orthophosphate + NAD+ <=> 3-Phospho-D-glyceroyl phosphate + NADH + H+ (R01061, EC 1.2.1.12, 1.2.1.59). Catalysed by glyceraldehyde 3-phosphate dehydrogenase (phosphorylating): gapB (CDR20291_3030); glyceraldehyde-3-phosphate dehydrogenase (NAD(P)+) (phosphorylating): gapA (CDR20291_1662). Alternatively: D-Glyceraldehyde 3-phosphate + Orthophosphate + NADP+ <=> 3-Phospho-D-glyceroyl phosphate + NADPH + H+ (R01063, EC 1.2.1.59). Catalysed by glyceraldehyde-3-phosphate dehydrogenase (NAD(P)+) (phosphorylating): gapA.
7) 3-Phospho-D-glyceroyl phosphate <=> 3-Phospho-D-glycerate. ATP + 3-Phospho-D-glycerate <=> ADP + 3-Phospho-D-glyceroyl phosphate (R01512, EC 2.7.2.3). Catalysed by phosphoglycerate kinase: pgK (CDR20291_3029).
8) 3-Phospho-D-glycerate <=> 2-Phospho-D-glycerate. 2-Phospho-D-glycerate <=> 3-Phospho-D-glycerate (R01518, EC 5.4.2.12). Catalysed by 2,3-bisphosphoglycerate-independent phosphoglycerate mutase: gpmI (CDR20291_3027).
9) 2-Phospho-D-glycerate <=> Phosphoenolpyruvate. 2-Phospho-D-glycerate <=> Phosphoenolpyruvate + H2O (R00658, EC 4.2.1.11). Catalysed by enolase 1/2/3: eno (CDR20291_3026).
10) Phosphoenolpyruvate <=> Pyruvate. ATP + Pyruvate <=> ADP + Phosphoenolpyruvate (R00200, EC 2.7.1.40). Catalysed by pyruvate kinase: pykF (CDR20291_3216).

Lysine biosynthesis, succinyl-DAP pathway, aspartate => lysine (module M00016, complete in this genome)
1) L-Aspartate <=> 4-Phospho-L-aspartate. ATP + L-Aspartate <=> ADP + 4-Phospho-L-aspartate (R00480, EC 2.7.2.4). Catalysed by aspartate kinase: dapG (CDR20291_1163), lysC (CDR20291_1961).
2) 4-Phospho-L-aspartate <=> L-Aspartate 4-semialdehyde. L-Aspartate 4-semialdehyde + Orthophosphate + NADP+ <=> 4-Phospho-L-aspartate + NADPH + H+ (R02291, EC 1.2.1.11). Catalysed by aspartate-semialdehyde dehydrogenase: asd (CDR20291_3084).
3) L-Aspartate 4-semialdehyde <=> (2S,4S)-4-Hydroxy-2,3,4,5-tetrahydrodipicolinate. L-Aspartate 4-semialdehyde + Pyruvate <=> (2S,4S)-4-Hydroxy-2,3,4,5-tetrahydrodipicolinate + H2O (R10147, EC 4.3.3.7). Catalysed by 4-hydroxy-tetrahydrodipicolinate synthase: dapA1 (CDR20291_3083), dapA2 (CDR20291_3085), CDR20291_3488.
4) (2S,4S)-4-Hydroxy-2,3,4,5-tetrahydrodipicolinate <=> 2,3,4,5-Tetrahydrodipicolinate. 2,3,4,5-Tetrahydrodipicolinate + NAD+ + H2O <=> (2S,4S)-4-Hydroxy-2,3,4,5-tetrahydrodipicolinate + NADH + H+ (R04198, EC 1.17.1.8). Catalysed by 4-hydroxy-tetrahydrodipicolinate reductase: dapB1 (CDR20291_3086), dapB2 (CDR20291_3089). Alternatively: 2,3,4,5-Tetrahydrodipicolinate + NADP+ + H2O <=> (2S,4S)-4-Hydroxy-2,3,4,5-tetrahydrodipicolinate + NADPH + H+ (R04199, EC 1.17.1.8). Catalysed by 4-hydroxy-tetrahydrodipicolinate reductase: dapB1, dapB2.
5) 2,3,4,5-Tetrahydrodipicolinate <=> N-Succinyl-2-L-amino-6-oxoheptanedioate. Succinyl-CoA + 2,3,4,5-Tetrahydrodipicolinate + H2O <=> CoA + N-Succinyl-2-L-amino-6-oxoheptanedioate (R04365, EC 2.3.1.117). Catalysed by 2,3,4,5-tetrahydropyridine-2,6-dicarboxylate N-succinyltransferase: dapD (CDR20291_3087).
6) N-Succinyl-2-L-amino-6-oxoheptanedioate <=> N-Succinyl-LL-2,6-diaminoheptanedioate. N-Succinyl-LL-2,6-diaminoheptanedioate + 2-Oxoglutarate <=> N-Succinyl-2-L-amino-6-oxoheptanedioate + L-Glutamate (R04475, EC 2.6.1.17). Catalysed by acetylornithine/N-succinyldiaminopimelate aminotransferase: argM (CDR20291_1944).
7) N-Succinyl-LL-2,6-diaminoheptanedioate <=> LL-2,6-Diaminoheptanedioate. N-Succinyl-LL-2,6-diaminoheptanedioate + H2O <=> Succinate + LL-2,6-Diaminoheptanedioate (R02734, EC 3.5.1.18). Catalysed by succinyl-diaminopimelate desuccinylase: CDR20291_0139, CDR20291_0294, CDR20291_1895.
8) LL-2,6-Diaminoheptanedioate <=> meso-2,6-Diaminoheptanedioate (R02735, EC 5.1.1.7). Catalysed by diaminopimelate epimerase: dapF (CDR20291_2477).
9) meso-2,6-Diaminoheptanedioate <=> L-Lysine. meso-2,6-Diaminoheptanedioate <=> L-Lysine + CO2 (R00451, EC 4.1.1.20). Catalysed by diaminopimelate decarboxylase: CDR20291_1703, lysA (CDR20291_1960).

Reductive acetyl-CoA pathway (Wood-Ljungdahl pathway) (module M00377, complete in this genome)
1) CO2 <=> CO. CO + H2O + 2 Oxidized ferredoxin <=> CO2 + 2 Reduced ferredoxin + 2 H+ (R07157, EC 1.2.7.4). Catalysed by anaerobic carbon-monoxide dehydrogenase iron sulfur subunit: CDR20291_0176; anaerobic carbon-monoxide dehydrogenase catalytic subunit: CDR20291_0175, cooS (CDR20291_0643).
2) From the substrate of step 1: CO2 <=> Formate. CO2 + Hydrogen <=> Formate (R12754, EC 1.17.98.5). Catalysed by formate dehydrogenase (hydrogenase) / hydrogen-dependent carbon dioxide reductase: fdhF (CDR20291_3179); iron hydrogenase HydA2: hydA (CDR20291_3175).
3) Formate + Tetrahydrofolate <=> 10-Formyltetrahydrofolate. Tetrahydrofolate + Formate + ATP <=> ADP + Orthophosphate + 10-Formyltetrahydrofolate (R00943, EC 6.3.4.3). Catalysed by formate--tetrahydrofolate ligase: fhs (CDR20291_0645).
4) 10-Formyltetrahydrofolate <=> 5,10-Methenyltetrahydrofolate. 5,10-Methenyltetrahydrofolate + H2O <=> 10-Formyltetrahydrofolate + H+ (R01655, EC 3.5.4.9). Catalysed by methylenetetrahydrofolate dehydrogenase (NADP+) / methenyltetrahydrofolate cyclohydrolase: folD (CDR20291_0647); methenyltetrahydrofolate cyclohydrolase: fchA (CDR20291_0646).
5) 5,10-Methenyltetrahydrofolate <=> 5,10-Methylenetetrahydrofolate. 5,10-Methylenetetrahydrofolate + NADP+ <=> 5,10-Methenyltetrahydrofolate + NADPH (R01220, EC 1.5.1.5). Catalysed by methylenetetrahydrofolate dehydrogenase (NADP+) / methenyltetrahydrofolate cyclohydrolase: folD.
6) 5,10-Methylenetetrahydrofolate <=> 5-Methyltetrahydrofolate. 5-Methyltetrahydrofolate + NAD+ <=> 5,10-Methylenetetrahydrofolate + NADH + H+ (R07168, EC 1.5.1.54). Catalysed by methylenetetrahydrofolate reductase (NADH): CDR20291_0649.
7) CO + 5-Methyltetrahydrofolate => Tetrahydrofolate + Acetyl-CoA. 5-Methyltetrahydrofolate + Co(I) corrinoid protein + H+ <=> Methyl-Co(III) corrinoid protein + Tetrahydrofolate (R02289, EC 2.1.1.258). Catalysed by 5-methyltetrahydrofolate corrinoid/iron sulfur protein methyltransferase: CDR20291_0654. Then: Acetyl-CoA + Co(I) corrinoid protein + H+ <=> CO + Methyl-Co(III) corrinoid protein + CoA (R08433, EC 2.3.1.169). Catalysed by acetyl-CoA synthase: CDR20291_0655. Alternatively: Tetrahydrofolate + Acetyl-CoA <=> 5-Methyltetrahydrofolate + CoA + CO (R10243, EC 2.1.1.258, 2.3.1.169). Catalysed by acetyl-CoA decarbonylase/synthase, CODH/ACS complex subunit delta: CDR20291_0652; acetyl-CoA decarbonylase/synthase, CODH/ACS complex subunit gamma: CDR20291_0653; acetyl-CoA synthase: CDR20291_0655; 5-methyltetrahydrofolate corrinoid/iron sulfur protein methyltransferase: CDR20291_0654.

UDP-MurNAc biosynthesis, Fru-6P => UDP-MurNAc (module M00995, complete in this genome)
1) D-Fructose 6-phosphate <=> D-Glucosamine 6-phosphate. L-Glutamine + D-Fructose 6-phosphate <=> L-Glutamate + D-Glucosamine 6-phosphate (R00768, EC 2.6.1.16). Catalysed by glutamine---fructose-6-phosphate transaminase (isomerizing): glmS (CDR20291_0119).
2) D-Glucosamine 6-phosphate <=> alpha-D-Glucosamine 1-phosphate. alpha-D-Glucosamine 1-phosphate <=> D-Glucosamine 6-phosphate (R02060, EC 5.4.2.10). Catalysed by phosphoglucosamine mutase: CDR20291_0118.
3) alpha-D-Glucosamine 1-phosphate <=> N-Acetyl-alpha-D-glucosamine 1-phosphate. Acetyl-CoA + alpha-D-Glucosamine 1-phosphate <=> CoA + N-Acetyl-alpha-D-glucosamine 1-phosphate (R05332, EC 2.3.1.157). Catalysed by bifunctional UDP-N-acetylglucosamine pyrophosphorylase / glucosamine-1-phosphate N-acetyltransferase: gcaD (CDR20291_3352).
4) N-Acetyl-alpha-D-glucosamine 1-phosphate <=> UDP-N-acetyl-alpha-D-glucosamine. UTP + N-Acetyl-alpha-D-glucosamine 1-phosphate <=> Diphosphate + UDP-N-acetyl-alpha-D-glucosamine (R00416, EC 2.7.7.23). Catalysed by bifunctional UDP-N-acetylglucosamine pyrophosphorylase / glucosamine-1-phosphate N-acetyltransferase: gcaD.
5) UDP-N-acetyl-alpha-D-glucosamine <=> UDP-N-acetyl-3-(1-carboxyvinyl)-D-glucosamine. Phosphoenolpyruvate + UDP-N-acetyl-alpha-D-glucosamine <=> UDP-N-acetyl-3-(1-carboxyvinyl)-D-glucosamine + Orthophosphate (R00660, EC 2.5.1.7). Catalysed by UDP-N-acetylglucosamine 1-carboxyvinyltransferase: murA (CDR20291_0122).
6) UDP-N-acetyl-3-(1-carboxyvinyl)-D-glucosamine <=> UDP-N-acetylmuramate. UDP-N-acetylmuramate + NAD+ <=> UDP-N-acetyl-3-(1-carboxyvinyl)-D-glucosamine + NADH + H+ (R03191, EC 1.3.1.98). Catalysed by UDP-N-acetylmuramate dehydrogenase: murB (CDR20291_3224). Alternatively: UDP-N-acetylmuramate + NADP+ <=> UDP-N-acetyl-3-(1-carboxyvinyl)-D-glucosamine + NADPH + H+ (R03192, EC 1.3.1.98). Catalysed by UDP-N-acetylmuramate dehydrogenase: murB.

Ornithine biosynthesis, glutamate => ornithine (module M00028, complete in this genome)
1) L-Glutamate <=> N-Acetyl-L-glutamate. Acetyl-CoA + L-Glutamate <=> CoA + N-Acetyl-L-glutamate (R00259, EC 2.3.1.1). Catalysed by glutamate N-acetyltransferase / amino-acid N-acetyltransferase: argJ (CDR20291_1946).
2) N-Acetyl-L-glutamate <=> N-Acetyl-L-glutamate 5-phosphate. ATP + N-Acetyl-L-glutamate <=> ADP + N-Acetyl-L-glutamate 5-phosphate (R02649, EC 2.7.2.8). Catalysed by acetylglutamate kinase: argB (CDR20291_1945).
3) N-Acetyl-L-glutamate 5-phosphate <=> N-Acetyl-L-glutamate 5-semialdehyde. N-Acetyl-L-glutamate 5-semialdehyde + Orthophosphate + NADP+ <=> N-Acetyl-L-glutamate 5-phosphate + NADPH + H+ (R03443, EC 1.2.1.38). Catalysed by N-acetyl-gamma-glutamyl-phosphate reductase: argC (CDR20291_1947).
4) N-Acetyl-L-glutamate 5-semialdehyde <=> N-Acetylornithine. N-Acetylornithine + 2-Oxoglutarate <=> N-Acetyl-L-glutamate 5-semialdehyde + L-Glutamate (R02283, EC 2.6.1.11). Catalysed by acetylornithine/N-succinyldiaminopimelate aminotransferase: argM.
5) N-Acetylornithine <=> L-Ornithine. N-Acetylornithine + H2O <=> Acetate + L-Ornithine (R00669, EC 3.5.1.16). Catalysed by acetylornithine deacetylase: argE (CDR20291_0306). Alternatively: N-Acetylornithine + L-Glutamate <=> L-Ornithine + N-Acetyl-L-glutamate (R02282, EC 2.3.1.35). Catalysed by glutamate N-acetyltransferase / amino-acid N-acetyltransferase: argJ.

Threonine biosynthesis, aspartate => homoserine => threonine (module M00018, complete in this genome)
1) L-Aspartate <=> 4-Phospho-L-aspartate. Reaction R00480 (dapG, lysC), as in step 1 of module M00016.
2) 4-Phospho-L-aspartate <=> L-Aspartate 4-semialdehyde. Reaction R02291 (asd), as in step 2 of module M00016.
3) L-Aspartate 4-semialdehyde <=> L-Homoserine. L-Homoserine + NAD+ <=> L-Aspartate 4-semialdehyde + NADH + H+ (R01773, EC 1.1.1.3). Catalysed by homoserine dehydrogenase: hom1 (CDR20291_1003), hom2 (CDR20291_1477). Alternatively: L-Homoserine + NADP+ <=> L-Aspartate 4-semialdehyde + NADPH + H+ (R01775, EC 1.1.1.3). Catalysed by homoserine dehydrogenase: hom1, hom2.
4) L-Homoserine <=> O-Phospho-L-homoserine. ATP + L-Homoserine <=> ADP + O-Phospho-L-homoserine (R01771, EC 2.7.1.39). Catalysed by homoserine kinase: thrB (CDR20291_2026).
5) O-Phospho-L-homoserine <=> L-Threonine. O-Phospho-L-homoserine + H2O <=> L-Threonine + Orthophosphate (R01466, EC 4.2.3.1). Catalysed by threonine synthase: thrC (CDR20291_2025).

NAD biosynthesis, aspartate => quinolinate => NAD (module M00115, complete in this genome)
1) L-Aspartate <=> Iminoaspartate. L-Aspartate + Oxygen <=> Iminoaspartate + Hydrogen peroxide (R00481, EC 1.4.3.16). Catalysed by L-aspartate oxidase: nadB (CDR20291_2258).
2) Iminoaspartate <=> Quinolinate. Quinolinate + 2 H2O + Orthophosphate <=> Iminoaspartate + Glycerone phosphate (R04292, EC 2.5.1.72). Catalysed by quinolinate synthase: nadA (CDR20291_2259).
3) Quinolinate <=> Nicotinate D-ribonucleotide. Nicotinate D-ribonucleotide + Diphosphate + CO2 <=> Quinolinate + 5-Phospho-alpha-D-ribose 1-diphosphate (R03348, EC 2.4.2.19). Catalysed by nicotinate-nucleotide pyrophosphorylase (carboxylating): nadC (CDR20291_2257).
4) Nicotinate D-ribonucleotide <=> Deamino-NAD+. ATP + Nicotinate D-ribonucleotide <=> Diphosphate + Deamino-NAD+ (R03005, EC 2.7.7.18). Catalysed by nicotinate-nucleotide adenylyltransferase: nadD (CDR20291_2413).
5) Deamino-NAD+ <=> NAD+. ATP + Deamino-NAD+ + Ammonia <=> AMP + Diphosphate + NAD+ (R00189, EC 6.3.1.5). Catalysed by NAD+ synthase: nadE (CDR20291_0725).

Pentose phosphate pathway, non-oxidative phase, fructose-6P => ribose-5P (module M00007, complete in this genome)
1) D-Fructose 6-phosphate + D-Glyceraldehyde 3-phosphate <=> D-Erythrose 4-phosphate + D-Xylulose 5-phosphate (R01067, EC 2.2.1.1). Catalysed by transketolase: tkt' (CDR20291_2210), tkt (CDR20291_2211), tkt' (CDR20291_3295), tkt (CDR20291_3296).
2) D-Erythrose 4-phosphate + D-Fructose 6-phosphate <=> Sedoheptulose 7-phosphate + D-Glyceraldehyde 3-phosphate. Sedoheptulose 7-phosphate + D-Glyceraldehyde 3-phosphate <=> D-Erythrose 4-phosphate + D-Fructose 6-phosphate (R08575, EC 2.2.1.2). Catalysed by transaldolase: tal1 (CDR20291_2218).
3) Sedoheptulose 7-phosphate + D-Glyceraldehyde 3-phosphate <=> D-Ribose 5-phosphate + D-Xylulose 5-phosphate (R01641, EC 2.2.1.1). Catalysed by transketolase: tkt', tkt.
4) D-Xylulose 5-phosphate <=> D-Ribulose 5-phosphate. D-Ribulose 5-phosphate <=> D-Xylulose 5-phosphate (R01529, EC 5.1.3.1). Catalysed by ribulose-phosphate 3-epimerase: rpe (CDR20291_2208), CDR20291_2461.
5) D-Ribulose 5-phosphate <=> D-Ribose 5-phosphate. D-Ribose 5-phosphate <=> D-Ribulose 5-phosphate (R01056, EC 5.3.1.6). Catalysed by ribose 5-phosphate isomerase B: rpiB1 (CDR20291_2209), rpiB2 (CDR20291_3316).

Coenzyme A biosynthesis, pantothenate => CoA (module M00120, complete in this genome)
1) Pantothenate <=> D-4'-Phosphopantothenate. ATP + Pantothenate <=> ADP + D-4'-Phosphopantothenate (R03018, EC 2.7.1.33). Catalysed by type III pantothenate kinase: CDR20291_3392.
2) D-4'-Phosphopantothenate <=> (R)-4'-Phosphopantothenoyl-L-cysteine. CTP + D-4'-Phosphopantothenate + L-Cysteine <=> CMP + Diphosphate + (R)-4'-Phosphopantothenoyl-L-cysteine (R04231, EC 6.3.2.5). Catalysed by phosphopantothenoylcysteine decarboxylase / phosphopantothenate---cysteine ligase: coaBC (CDR20291_2473).
3) (R)-4'-Phosphopantothenoyl-L-cysteine <=> Pantetheine 4'-phosphate. (R)-4'-Phosphopantothenoyl-L-cysteine <=> Pantetheine 4'-phosphate + CO2 (R03269, EC 4.1.1.36). Catalysed by phosphopantothenoylcysteine decarboxylase / phosphopantothenate---cysteine ligase: coaBC.
4) Pantetheine 4'-phosphate <=> Dephospho-CoA. ATP + Pantetheine 4'-phosphate <=> Diphosphate + Dephospho-CoA (R03035, EC 2.7.7.3). Catalysed by pantetheine-phosphate adenylyltransferase: coaD (CDR20291_2443).
5) Dephospho-CoA <=> CoA. ATP + Dephospho-CoA <=> ADP + CoA (R00130, EC 2.7.1.24). Catalysed by dephospho-CoA kinase: coaE (CDR20291_0965).

Polyamine biosynthesis, arginine => agmatine => putrescine => spermidine (module M00133, complete in this genome)
1) L-Arginine <=> Agmatine. L-Arginine <=> Agmatine + CO2 (R00566, EC 4.1.1.19). Catalysed by arginine decarboxylase: speA (CDR20291_0818), speA (CDR20291_3386).
2) Agmatine <=> Putrescine. Agmatine + H2O <=> Putrescine + Urea (R01157, EC 3.5.3.11). Catalysed by agmatinase: speB (CDR20291_0821).
3) New starting compound: S-Adenosyl-L-methionine <=> S-Adenosylmethioninamine. S-Adenosyl-L-methionine + H+ <=> S-Adenosylmethioninamine + CO2 (R00178, EC 4.1.1.50). Catalysed by S-adenosylmethionine decarboxylase: speD (CDR20291_0819).
4) S-Adenosylmethioninamine + Putrescine <=> Spermidine. S-Adenosylmethioninamine + Putrescine <=> 5'-Methylthioadenosine + Spermidine (R01920, EC 2.5.1.16). Catalysed by spermidine synthase: speE (CDR20291_0820).

Leucine biosynthesis, 2-oxoisovalerate => 2-oxoisocaproate (module M00432, complete in this genome)
1) 3-Methyl-2-oxobutanoic acid + Acetyl-CoA <=> alpha-Isopropylmalate. alpha-Isopropylmalate + CoA <=> Acetyl-CoA + 3-Methyl-2-oxobutanoic acid + H2O (R01213, EC 2.3.3.13). Catalysed by 2-isopropylmalate synthase: leuA (CDR20291_0842).
2) alpha-Isopropylmalate => (2R,3S)-3-Isopropylmalate. alpha-Isopropylmalate <=> 2-Isopropylmaleate + H2O (R03968, EC 4.2.1.33). Catalysed by 3-isopropylmalate/(R)-2-methylmalate dehydratase large subunit: leuC (CDR20291_0843); 3-isopropylmalate/(R)-2-methylmalate dehydratase small subunit: leuD (CDR20291_0844). Then: (2R,3S)-3-Isopropylmalate <=> 2-Isopropylmaleate + H2O (R04001, EC 4.2.1.33). Catalysed by 3-isopropylmalate/(R)-2-methylmalate dehydratase large subunit: leuC; 3-isopropylmalate/(R)-2-methylmalate dehydratase small subunit: leuD.
3) (2R,3S)-3-Isopropylmalate <=> 4-Methyl-2-oxopentanoate. (2R,3S)-3-Isopropylmalate + NAD+ <=> (2S)-2-Isopropyl-3-oxosuccinate + NADH + H+ (R04426, EC 1.1.1.85). Catalysed by 3-isopropylmalate dehydrogenase: leuB (CDR20291_0845). Then: 4-Methyl-2-oxopentanoate + CO2 <=> (2S)-2-Isopropyl-3-oxosuccinate (R01652). Non-enzymatic.

Fatty acid biosynthesis, initiation (module M00082, complete in this genome)
1) Acetyl-CoA <=> Malonyl-CoA. ATP + Acetyl-CoA + HCO3- <=> ADP + Orthophosphate + Malonyl-CoA (R00742, EC 6.4.1.2). Catalysed by acetyl-CoA carboxylase, biotin carboxylase subunit: accC (CDR20291_1861); acetyl-CoA carboxylase carboxyl transferase subunit alpha: accA (CDR20291_1859); acetyl-CoA carboxylase carboxyl transferase subunit beta: accD (CDR20291_1860); acetyl-CoA carboxylase biotin carboxyl carrier protein: accB (CDR20291_1862).
2) Malonyl-CoA <=> Malonyl-[acyl-carrier protein]. Malonyl-CoA + Acyl-carrier protein <=> CoA + Malonyl-[acyl-carrier protein] (R01626, EC 2.3.1.39). Catalysed by [acyl-carrier-protein] S-malonyltransferase: fabD (CDR20291_1019).
3) From the substrate of step 1: Acetyl-CoA <=> Acetyl-[acyl-carrier protein]. Reaction R01624. No gene is listed for this step.
4) Acetyl-[acyl-carrier protein] + Malonyl-[acyl-carrier protein] <=> Acetoacetyl-[acp]. Reaction R04355 (fabF), as in step 1 of module M00083.
* Alternative to steps 3-4: Acetyl-CoA + Malonyl-[acyl-carrier protein] <=> Acetoacetyl-[acp]. Acetyl-CoA + Malonyl-[acyl-carrier protein] <=> Acetoacetyl-[acp] + CoA + CO2 (R10707, EC 2.3.1.180). Catalysed by 3-oxoacyl-[acyl-carrier-protein] synthase III: fabH (CDR20291_1017).

Pyruvate oxidation, pyruvate => acetyl-CoA (module M00307, complete in this genome)
1) Pyruvate + Thiamin diphosphate => 2-(alpha-Hydroxyethyl)thiamine diphosphate. Pyruvate + Thiamin diphosphate <=> 2-(alpha-Hydroxyethyl)thiamine diphosphate + CO2 (R00014, EC 2.2.1.6). Catalysed by acetolactate synthase I/II/III large subunit: ilvB (CDR20291_1414).
2) 2-(alpha-Hydroxyethyl)thiamine diphosphate + Enzyme N6-(lipoyl)lysine => [Dihydrolipoyllysine-residue acetyltransferase] S-acetyldihydrolipoyllysine + Thiamin diphosphate. Reaction R03270. No gene is listed for this step.
3) [Dihydrolipoyllysine-residue acetyltransferase] S-acetyldihydrolipoyllysine => Acetyl-CoA + Enzyme N6-(dihydrolipoyl)lysine. Acetyl-CoA + Enzyme N6-(dihydrolipoyl)lysine <=> CoA + [Dihydrolipoyllysine-residue acetyltransferase] S-acetyldihydrolipoyllysine (R02569, EC 2.3.1.12). Catalysed by pyruvate dehydrogenase E2 component (dihydrolipoyllysine-residue acetyltransferase): acoC (CDR20291_0027).
* Alternative to steps 1-3: Pyruvate <=> Acetyl-CoA. Pyruvate + CoA + NAD+ <=> Acetyl-CoA + CO2 + NADH + H+ (R00209, EC 1.2.1.104). Catalysed by dihydrolipoyl dehydrogenase: acoL (CDR20291_0028), CDR20291_0650; pyruvate dehydrogenase E2 component (dihydrolipoyllysine-residue acetyltransferase): acoC. Alternatively: 2 Reduced ferredoxin + Acetyl-CoA + CO2 + 2 H+ <=> 2 Oxidized ferredoxin + Pyruvate + CoA (R01196, EC 1.2.7.1, 1.2.7.11). Catalysed by 2-oxoglutarate/2-oxoacid ferredoxin oxidoreductase subunit alpha: CDR20291_0115, CDR20291_2105, CDR20291_2320; 2-oxoglutarate/2-oxoacid ferredoxin oxidoreductase subunit beta: CDR20291_0116, CDR20291_2104, CDR20291_2319; pyruvate-ferredoxin/flavodoxin oxidoreductase: nifJ (CDR20291_2570). Alternatively: Pyruvate + CoA + Oxidized flavodoxin <=> Acetyl-CoA + CO2 + Reduced flavodoxin (R10866, EC 1.2.8.1). Catalysed by pyruvate-ferredoxin/flavodoxin oxidoreductase: nifJ.
4) Enzyme N6-(dihydrolipoyl)lysine <=> Enzyme N6-(lipoyl)lysine. Enzyme N6-(dihydrolipoyl)lysine + NAD+ <=> Enzyme N6-(lipoyl)lysine + NADH + H+ (R07618, EC 1.8.1.4). Catalysed by dihydrolipoyl dehydrogenase: acoL, CDR20291_0650.

dTDP-L-Rha biosynthesis, Glc-1P => dTDP-L-Rha (module M00793, complete in this genome)
1) D-Glucose 1-phosphate <=> dTDP-glucose. dTTP + D-Glucose 1-phosphate <=> Diphosphate + dTDP-glucose (R02328, EC 2.7.7.24). Catalysed by glucose-1-phosphate thymidylyltransferase: CDR20291_0224.
2) dTDP-glucose <=> dTDP-4-oxo-6-deoxy-D-glucose. dTDP-glucose <=> dTDP-4-oxo-6-deoxy-D-glucose + H2O (R06513, EC 4.2.1.46). Catalysed by dTDP-glucose 4,6-dehydratase: CDR20291_0226.
3) dTDP-4-oxo-6-deoxy-D-glucose <=> dTDP-4-dehydro-beta-L-rhamnose (R06514, EC 5.1.3.13). Catalysed by dTDP-4-dehydrorhamnose 3,5-epimerase: CDR20291_0225.
4) dTDP-4-dehydro-beta-L-rhamnose <=> dTDP-L-rhamnose. dTDP-L-rhamnose + NADP+ <=> dTDP-4-dehydro-beta-L-rhamnose + NADPH + H+ (R02777, EC 1.1.1.133). Catalysed by dTDP-4-dehydrorhamnose reductase: CDR20291_0223.

Glycogen biosynthesis, glucose-1P => glycogen/starch (module M00854, complete in this genome)
1) D-Glucose 1-phosphate <=> UDP-glucose. UTP + D-Glucose 1-phosphate <=> Diphosphate + UDP-glucose (R00289, EC 2.7.7.9). Catalysed by UTP--glucose-1-phosphate uridylyltransferase: gtaB (CDR20291_2603), gtaB (CDR20291_3325).
2) UDP-glucose <=> Amylose. Reaction R00292. No gene is listed for this step.
3) From the substrate of step 1: D-Glucose 1-phosphate <=> ADP-glucose. ATP + D-Glucose 1-phosphate <=> Diphosphate + ADP-glucose (R00948, EC 2.7.7.27). Catalysed by glucose-1-phosphate adenylyltransferase: glgC (CDR20291_0812), glgD (CDR20291_0813).
4) ADP-glucose <=> Amylose. ADP-glucose + Amylose <=> ADP + Amylose (R02421, EC 2.4.1.21). Catalysed by starch synthase: glgA (CDR20291_0814).
5) Amylose <=> Starch (R02110, EC 2.4.1.18). Catalysed by 1,4-alpha-glucan branching enzyme: gbeA (CDR20291_2415).

Thiamine salvage pathway, HMP/HET => TMP (module M00899, complete in this genome)
1) 5-(2-Hydroxyethyl)-4-methylthiazole <=> 4-Methyl-5-(2-phosphooxyethyl)thiazole. ATP + 5-(2-Hydroxyethyl)-4-methylthiazole <=> ADP + 4-Methyl-5-(2-phosphooxyethyl)thiazole (R04448, EC 2.7.1.50). Catalysed by hydroxyethylthiazole kinase: thiK (CDR20291_1498).
2) New starting compound: 4-Amino-5-hydroxymethyl-2-methylpyrimidine <=> 4-Amino-2-methyl-5-(phosphooxymethyl)pyrimidine. ATP + 4-Amino-5-hydroxymethyl-2-methylpyrimidine <=> ADP + 4-Amino-2-methyl-5-(phosphooxymethyl)pyrimidine (R03471, EC 2.7.1.49). Catalysed by hydroxymethylpyrimidine/phosphomethylpyrimidine kinase: thiD (CDR20291_1497).
